iML1515_TRBA (SchubertP/DeleteriousGenes): Reactions with no subsystem (part 5 of 92)
Organism: Escherichia coli str. K-12 substr. MG1655
7191 reactions and 153 genes.

reaction | equation | compartment | EC | gene rule | PMID
RHS for TD C_SU_ constraints | simultaneous use for R_NDPK5 + simultaneous use for R_SHK3Dr + simultaneous use for R_NDPK6 + simultaneous use for R_NDPK8 + simultaneous use for R_DHORTS + simultaneous use for R_PYNP2r + simultaneous use for R_ICDHyr + simultaneous use for R_DURIPP + simultaneous use for R_ACALD + simultaneous use for R_MAN6PI + simultaneous use for R_TRPAS2 + simultaneous use for R_ALAR + simultaneous use for R_ALATA_L + simultaneous use for R_PPM + simultaneous use for R_ASPTA + simultaneous use for R_A5PISO + simultaneous use for R_GTHOr + simultaneous use for R_ILETA + simultaneous use for R_VALTA + simultaneous use for R_IPPMIb + simultaneous use for R_ORPT + simultaneous use for R_PSCVT + simultaneous use for R_PTAr + simultaneous use for R_ACKr + simultaneous use for R_TMDPP + simultaneous use for R_ECOAH6 + simultaneous use for R_ENO + simultaneous use for R_FBA + simultaneous use for R_HCO3E + simultaneous use for R_IMPC + simultaneous use for R_ECOAH4 + simultaneous use for R_PGI + simultaneous use for R_PGK + simultaneous use for R_RPE + simultaneous use for R_AIRC3 + simultaneous use for R_TALA + simultaneous use for R_PUNP1 + simultaneous use for R_PUNP2 + simultaneous use for R_PUNP3 + simultaneous use for R_ADSL2r + simultaneous use for R_TKT1 + simultaneous use for R_PUNP5 + simultaneous use for R_PUNP6 + simultaneous use for R_PUNP7 + simultaneous use for R_ALCD2x + simultaneous use for R_RMI + simultaneous use for R_LYSAM + simultaneous use for R_IPPMIa + simultaneous use for R_ADK4 + simultaneous use for R_MDH + simultaneous use for R_FUM + simultaneous use for R_OHPBAT + simultaneous use for R_KARA1 + simultaneous use for R_KARA2 + simultaneous use for R_ICHORS_copy2 + simultaneous use for R_DHBD + simultaneous use for R_RBP4E + simultaneous use for R_HACD6 + simultaneous use for R_ECOAH1 + simultaneous use for R_ECOAH2 + simultaneous use for R_AGPR + simultaneous use for R_G1SAT + simultaneous use for R_ECOAH3 + simultaneous use for R_UGLT + simultaneous use for R_GUI1 + simultaneous use for R_PGAMT + simultaneous use for R_XYLI2 + simultaneous use for R_PMANM + simultaneous use for R_GLUR + simultaneous use for R_UAG2E + simultaneous use for R_UDPG4E + simultaneous use for R_XYLI1 + simultaneous use for R_HACD4 + simultaneous use for R_HACD5 + simultaneous use for R_HACD7 + simultaneous use for R_GHMT2r + simultaneous use for R_LCARS + simultaneous use for R_ALCD19 + simultaneous use for R_RMPA + simultaneous use for R_SBTPD + simultaneous use for R_GLTPD + simultaneous use for R_TGBPA + simultaneous use for R_MANAO + simultaneous use for R_TAGURr + simultaneous use for R_UMPK + simultaneous use for R_DDPGALA + simultaneous use for R_NDPK7 + simultaneous use for R_GLYAT + simultaneous use for R_F6PA + simultaneous use for R_CRNBTCT + simultaneous use for R_CRNCDH + simultaneous use for R_IDOND + simultaneous use for R_ADK1 + simultaneous use for R_NDPK2 + simultaneous use for R_NDPK3 + simultaneous use for R_NDPK4 + simultaneous use for R_DAPE + simultaneous use for R_SDPTA + simultaneous use for R_DGK1 + simultaneous use for R_DTMPK + simultaneous use for R_NDPK1 + simultaneous use for R_PGMT + simultaneous use for R_ARAI + simultaneous use for R_M1PD + simultaneous use for R_G3PD2 + simultaneous use for R_FCI + simultaneous use for R_FCLPA + simultaneous use for R_PRPPS + simultaneous use for R_PRMICI + simultaneous use for R_SERAT + simultaneous use for R_ASPK + simultaneous use for R_ASAD + simultaneous use for R_OCBT + simultaneous use for R_GARFT + simultaneous use for R_PHETA1 + simultaneous use for R_MCITL2 + simultaneous use for R_ACOTA + simultaneous use for R_CBMKr + simultaneous use for R_PRAGSr + simultaneous use for R_AMANAPEr + simultaneous use for R_NNATr + simultaneous use for R_GAPD + simultaneous use for R_PPAKr + simultaneous use for R_PPM2 + simultaneous use for R_G6PDH2r + simultaneous use for R_ARGSL + simultaneous use for R_MLTP3 + simultaneous use for R_SERASr + simultaneous use for R_26DAHtex + simultaneous use for R_HCINNMtex + simultaneous use for R_HPPPNtex + simultaneous use for R_ACtex + simultaneous use for R_ACALDtex + simultaneous use for R_FBA3 + simultaneous use for R_ACMANAtex + simultaneous use for R_ACACT7r + simultaneous use for R_ADK3 + simultaneous use for R_ACACT2r + simultaneous use for R_ACACT3r + simultaneous use for R_ACACT4r + simultaneous use for R_SUCFUMtpp + simultaneous use for R_HSDy + simultaneous use for R_TARTRt7pp + simultaneous use for R_AHGDx + simultaneous use for R_MLTP2 + simultaneous use for R_GLUtex + simultaneous use for R_GLYtex + simultaneous use for R_GLYALDtex + simultaneous use for R_AKGt2rpp + simultaneous use for R_GLYBtex + simultaneous use for R_GLYCtex + simultaneous use for R_GLYC3Ptex + simultaneous use for R_GLYCLTtex + simultaneous use for R_GTPtex + simultaneous use for R_GUAtex + simultaneous use for R_Htex + simultaneous use for R_H2tex + simultaneous use for R_O2tpp + simultaneous use for R_PYRt2rpp + simultaneous use for R_THMDt2pp_copy2 + simultaneous use for R_XANtpp + simultaneous use for R_DAPtex + simultaneous use for R_TRPt2rpp + simultaneous use for R_TYRt2rpp + simultaneous use for R_URIt2pp_copy2 + simultaneous use for R_12PPDStex + simultaneous use for R_DDGLCNtex + simultaneous use for R_XTSNt2rpp + simultaneous use for R_GALURtex + simultaneous use for R_GALtex + simultaneous use for R_ACACt2pp + simultaneous use for R_GALCTtex + simultaneous use for R_GALCTNtex + simultaneous use for R_GALTtex + simultaneous use for R_TKT2 + simultaneous use for R_GAMtex + simultaneous use for R_GBBTNtex + simultaneous use for R_ATPS4rpp + simultaneous use for R_INDOLEtex + simultaneous use for R_ARBt2rpp + simultaneous use for R_CYTK1 + simultaneous use for R_L_LACtex + simultaneous use for R_ADEt2rpp + simultaneous use for R_CO2tpp + simultaneous use for R_DHAtpp + simultaneous use for R_ADNt2pp_copy2 + simultaneous use for R_ALLTNt2rpp + simultaneous use for R_ARGAGMt7pp + simultaneous use for R_CYTK2 + simultaneous use for R_ASNt2rpp + simultaneous use for R_ECOAH8 + simultaneous use for R_GUAtpp + simultaneous use for R_GK1 + simultaneous use for R_HYXNtpp + simultaneous use for R_HIStex + simultaneous use for R_HXAtex + simultaneous use for R_HACD1 + simultaneous use for R_HYXNtex + simultaneous use for R_IDONtex + simultaneous use for R_ILEtex + simultaneous use for R_INSTtex + simultaneous use for R_INStex + simultaneous use for R_GLCRtex + simultaneous use for R_GLCNtex + simultaneous use for R_GLCURtex + simultaneous use for R_GLNtex + simultaneous use for R_O2tex + simultaneous use for R_HACD2 + simultaneous use for R_OCTAtex + simultaneous use for R_D_LACtex + simultaneous use for R_ORNtex + simultaneous use for R_FRULYStex + simultaneous use for R_ECOAH5 + simultaneous use for R_FUCtpp + simultaneous use for R_GALCTt2rpp + simultaneous use for R_ASPtex + simultaneous use for R_PHEtex + simultaneous use for R_PItex + simultaneous use for R_CYTDt2pp_copy2 + simultaneous use for R_ACALDtpp + simultaneous use for R_ACt2rpp + simultaneous use for R_DDGLCNt2rpp + simultaneous use for R_RMNtex + simultaneous use for R_LCTStex + simultaneous use for R_LEUtex + simultaneous use for R_LYStex + simultaneous use for R_LYXtex + simultaneous use for R_MANtex + simultaneous use for R_MAN6Ptex + simultaneous use for R_DURItex + simultaneous use for R_FRUtex + simultaneous use for R_FUCtex + simultaneous use for R_FUMtex + simultaneous use for R_ACACT5r + simultaneous use for R_MALTATr + simultaneous use for R_FE2tex + simultaneous use for R_NMNtex + simultaneous use for R_NO2tex + simultaneous use for R_TRSARr + simultaneous use for R_MTHFC + simultaneous use for R_MTHFD + simultaneous use for R_BUTt2rpp + simultaneous use for R_23CAMPtex + simultaneous use for R_23CCMPtex + simultaneous use for R_23CUMPtex + simultaneous use for R_23CGMPtex + simultaneous use for R_3AMPtex + simultaneous use for R_3CMPtex + simultaneous use for R_GDPtex + simultaneous use for R_ALAGLUE + simultaneous use for R_TMAtex + simultaneous use for R_TREtex + simultaneous use for R_ACACT6r + simultaneous use for R_TRPtex + simultaneous use for R_PNTOtex + simultaneous use for R_TSULtex + simultaneous use for R_TYRtex + simultaneous use for R_URAtex + simultaneous use for R_UREAtex + simultaneous use for R_URItex + simultaneous use for R_ETHSO3tex + simultaneous use for R_BUTSO3tex + simultaneous use for R_LIPOtex + simultaneous use for R_VALtex + simultaneous use for R_XANtex + simultaneous use for R_XYLtex + simultaneous use for R_PPPNtex + simultaneous use for R_ABUTtex + simultaneous use for R_GALBDtex + simultaneous use for R_PTRCtex + simultaneous use for R_GGGABADr + simultaneous use for R_PYRtex + simultaneous use for R_SULFACtex + simultaneous use for R_DSERtex + simultaneous use for R_SERtex + simultaneous use for R_N2Otpp + simultaneous use for R_N2Otex + simultaneous use for R_CRNt2rpp + simultaneous use for R_CRNDt2rpp + simultaneous use for R_PACALDt2rpp + simultaneous use for R_PEAMNtex + simultaneous use for R_PACALDtex + simultaneous use for R_ACGAL1Ptex + simultaneous use for R_ACGALtex + simultaneous use for R_GLCUR1Ptex + simultaneous use for R_UDPGLCURtex + simultaneous use for R_ISETACtex + simultaneous use for R_UDPGtex + simultaneous use for R_UDPGALtex + simultaneous use for R_ACGAM1Ptex + simultaneous use for R_UACGAMtex + simultaneous use for R_UDPACGALtex + simultaneous use for R_SO3tex + simultaneous use for R_TCYNTtex + simultaneous use for R_3UMPtex + simultaneous use for R_MSO3tex + simultaneous use for R_3GMPtex + simultaneous use for R_FALDtpp + simultaneous use for R_SO4tex + simultaneous use for R_DOPAtex + simultaneous use for R_4HOXPACDtex + simultaneous use for R_SPMDtex + simultaneous use for R_ETHAtex + simultaneous use for R_G3PStex + simultaneous use for R_SUCCtex + simultaneous use for R_SUCRtex + simultaneous use for R_ARABDI + simultaneous use for R_GLYC2Ptex + simultaneous use for R_PSERtex + simultaneous use for R_TARTRtex + simultaneous use for R_R5Ptex + simultaneous use for R_THRPtex + simultaneous use for R_TYRPtex + simultaneous use for R_TAURtex + simultaneous use for R_L_LACt2rpp + simultaneous use for R_THRtex + simultaneous use for R_THMDtex + simultaneous use for R_CITtex + simultaneous use for R_ACGAtex + simultaneous use for R_METDtex + simultaneous use for R_NH4tpp + simultaneous use for R_METtex + simultaneous use for R_NO2t2rpp + simultaneous use for R_FRULYSDG + simultaneous use for R_IDONt2rpp + simultaneous use for R_PROt2rpp + simultaneous use for R_MNLtex + simultaneous use for R_G6Ptex + simultaneous use for R_NACtex + simultaneous use for R_NH4tex + simultaneous use for R_H2O2tex + simultaneous use for R_ALLPI + simultaneous use for R_ALLULPE + simultaneous use for R_ADEtex + simultaneous use for R_ADNtex + simultaneous use for R_AGMtex + simultaneous use for R_ALAtex + simultaneous use for R_BALAtex + simultaneous use for R_DALAtex + simultaneous use for R_MANGLYCtex + simultaneous use for R_AMPtex + simultaneous use for R_FRUURt2rpp + simultaneous use for R_FRUURtex + simultaneous use for R_ARBtex + simultaneous use for R_ARGtex + simultaneous use for R_ASCBtex + simultaneous use for R_GLYCAt2rpp + simultaneous use for R_GLYCAtex + simultaneous use for R_BUTtex + simultaneous use for R_FALDH2 + simultaneous use for R_CHLtex + simultaneous use for R_MMETtex + simultaneous use for R_FE3tex + simultaneous use for R_GLYCtpp + simultaneous use for R_CO2tex + simultaneous use for R_GLUABUTt7pp + simultaneous use for R_GLUt2rpp + simultaneous use for R_HCINNMt2rpp + simultaneous use for R_HISt2rpp + simultaneous use for R_GLYALDtpp + simultaneous use for R_CRNtex + simultaneous use for R_DINStex + simultaneous use for R_DHPTPE + simultaneous use for R_FALGTHLs + simultaneous use for R_DIMPtex + simultaneous use for R_DMStex + simultaneous use for R_GLUDy + simultaneous use for R_GALURt2rpp + simultaneous use for R_CSNtex + simultaneous use for R_GLCNt2rpp + simultaneous use for R_GLCRt2rpp + simultaneous use for R_UREAtpp + simultaneous use for R_PPPNt2rpp + simultaneous use for R_PTRCORNt7pp + simultaneous use for R_GLCURt2rpp + simultaneous use for R_CYNTtex + simultaneous use for R_XTSNtex + simultaneous use for R_CYStex + simultaneous use for R_CYTDtex + simultaneous use for R_DADNtex + simultaneous use for R_4PEPTtex + simultaneous use for R_DHAtex + simultaneous use for R_ETOHtex + simultaneous use for R_CRNCAR + simultaneous use for R_GLYCLTt2rpp + simultaneous use for R_HPPPNt2rpp + simultaneous use for R_DCAtex + simultaneous use for R_DHFR + simultaneous use for R_HACD3 + simultaneous use for R_TYRTA + simultaneous use for R_DCYTtex + simultaneous use for R_ACACtex + simultaneous use for R_ACNAMtex + simultaneous use for R_DGSNtex + simultaneous use for R_H2Stex + simultaneous use for R_E4PD + simultaneous use for R_DADK + simultaneous use for R_PUNP4 + simultaneous use for R_AMAOTr + simultaneous use for R_TYMtex + simultaneous use for R_ACACT1r + simultaneous use for R_ARGORNt7pp + simultaneous use for R_CMPtex + simultaneous use for R_DUMPtex + simultaneous use for R_XMPtex + simultaneous use for R_3PEPTtex + simultaneous use for R_ANHGMtex + simultaneous use for R_UDPKAAT + simultaneous use for R_FALDtex + simultaneous use for R_GLCATr + simultaneous use for R_MLTP1 + simultaneous use for R_ALAALAr + simultaneous use for R_CYSDtex + simultaneous use for R_GMPtex + simultaneous use for R_IMPtex + simultaneous use for R_G3PItex + simultaneous use for R_G3PGtex + simultaneous use for R_G3PEtex + simultaneous use for R_G3PCtex + simultaneous use for R_UMPtex + simultaneous use for R_G1Ptex + simultaneous use for R_SKMtex + simultaneous use for R_GAL1Ptex + simultaneous use for R_O2Stex + simultaneous use for R_HOMtex + simultaneous use for R_SO2tex + simultaneous use for R_SO2tpp + simultaneous use for R_SUCOAS + simultaneous use for R_DAMPtex + simultaneous use for R_DCMPtex + simultaneous use for R_DGMPtex + simultaneous use for R_DTMPtex + simultaneous use for R_ACSERtex + simultaneous use for R_GALKr + simultaneous use for R_DURADx + simultaneous use for R_ECOAH7 + simultaneous use for R_LDH_D + simultaneous use for R_IPDDI + simultaneous use for R_ALAALAtex + simultaneous use for R_CLPNS180pp + simultaneous use for R_CLPNS181pp + simultaneous use for R_MALtex + simultaneous use for R_NO3tex + simultaneous use for R_CLPNS120pp + simultaneous use for R_HEXt2rpp + simultaneous use for R_ADSL1r + simultaneous use for R_AICART + simultaneous use for R_D_LACt2pp + simultaneous use for R_RIBtex + simultaneous use for R_THMtex + simultaneous use for R_XYLUtex + simultaneous use for R_CLPNS160pp + simultaneous use for R_CLPNS161pp + simultaneous use for R_ALLtex + simultaneous use for R_34dhpactex + simultaneous use for R_12PPDStpp + simultaneous use for R_PROtex + simultaneous use for R_HPYRI + simultaneous use for R_H2tpp + simultaneous use for R_23DAPPAtex + simultaneous use for R_GSNtex + simultaneous use for R_SBTtex + simultaneous use for R_FORtex + simultaneous use for R_PHEt2rpp + simultaneous use for R_GUI2 + simultaneous use for R_PGM + simultaneous use for R_TPI + simultaneous use for R_RPI + simultaneous use for R_PERD + simultaneous use for R_GLCtex_copy2 + simultaneous use for R_12PPDRtpp + simultaneous use for R_AKGtex + simultaneous use for R_ALLTNtex + simultaneous use for R_ASNtex + simultaneous use for R_ACONIs + simultaneous use for R_ACONTb + simultaneous use for R_PPALtpp + simultaneous use for R_PPALtex + simultaneous use for R_12PPDRtex + simultaneous use for R_PROGLYtex + simultaneous use for R_F6Ptex + simultaneous use for R_GAMAN6Ptex + simultaneous use for R_MICITDr + simultaneous use for R_ACONTa + simultaneous use for R_CLPNS140pp + simultaneous use for R_CLPNS141pp + simultaneous use for R_CGLYtex + simultaneous use for R_GTHOXtex + simultaneous use for R_ATHRDHr + simultaneous use for R_LSERDHr + simultaneous use for R_DSERDHr + simultaneous use for R_GTHRDtex + simultaneous use for R_ACOAD7f + simultaneous use for R_ACOAD8f + simultaneous use for R_ACOAD5f + simultaneous use for R_ACOAD3f + simultaneous use for R_ACOAD2f + simultaneous use for R_ACOAD4f + simultaneous use for R_ACOAD6f + simultaneous use for R_5DGLCNt2rpp + simultaneous use for R_GALCTNLtex + simultaneous use for R_MALDtex + simultaneous use for R_OROTtex + simultaneous use for R_5DGLCNtex + simultaneous use for R_FRULYSE + simultaneous use for R_5MTRtex + simultaneous use for R_PPAtex + simultaneous use for R_HACD8 + simultaneous use for R_CTECOAI8 + simultaneous use for R_CTECOAI6 + simultaneous use for R_PSCLYStex + simultaneous use for R_THYMtex + simultaneous use for R_LALADGLUtex + simultaneous use for R_ACACT8r + simultaneous use for R_CTECOAI7 + simultaneous use for R_3HPPtex + simultaneous use for R_RFAMPtex + simultaneous use for R_MINCYCtex + simultaneous use for R_MEOHtrpp + simultaneous use for R_DOXRBCNtex + simultaneous use for R_ETOHtrpp + simultaneous use for R_MEOHtex + simultaneous use for R_TTRCYCtex + simultaneous use for R_DHNPTE + simultaneous use for R_LALALGLUtex + simultaneous use for R_DHACOAH + simultaneous use for R_ALDD19xr + simultaneous use for R_VPAMTr + simultaneous use for R_CH4tex + simultaneous use for R_TARTRDtex + simultaneous use for R_BTNtex + simultaneous use for R_DXYLONtpp + simultaneous use for R_DXYLTD + simultaneous use for R_2DDARAA + simultaneous use for R_PYDXtex + simultaneous use for R_SUCASPtpp + simultaneous use for R_SUCMALtpp + simultaneous use for R_PYDXNtex + simultaneous use for R_DXYLONtex + simultaneous use for R_PYDAMtex + simultaneous use for R_PSURItex + simultaneous use for R_13PPDH2 + simultaneous use for R_SUCTARTtpp + simultaneous use for R_CHTBStex + simultaneous use for R_GHBDHx + simultaneous use for R_APPLDHr + simultaneous use for R_FMNtex + simultaneous use for R_DHNPA2r + simultaneous use for R_QUIN2tpp + simultaneous use for R_CRNDtex + simultaneous use for R_CLBtex + simultaneous use for R_ACOXT + simultaneous use for R_PCNO + simultaneous use for R_FADtex + simultaneous use for R_LKDRA + simultaneous use for R_METNA + simultaneous use for R_5DKGR + simultaneous use for R_2DGLCtex + simultaneous use for R_GLYtpp + simultaneous use for R_URATEtex + simultaneous use for R_ARHGDx + simultaneous use for R_4HTHRA + simultaneous use for R_INOSTO + simultaneous use for R_AI2tex + simultaneous use for R_CYSItex + simultaneous use for R_RHMND + simultaneous use for R_ASPtpp + simultaneous use for R_FUMt1pp + simultaneous use for R_SUCCt1pp + simultaneous use for R_NOVBCNtex + simultaneous use for R_QUIN2tex + simultaneous use for R_FORCT + simultaneous use for R_HADPCOADH3 + simultaneous use for R_4HBZtex → | cytosol | - | - | -
forward use variable for NDPK5 | 1000 flux forward coupling for R_NDPK5 → 1000 ∆rG' forward coupling for R_NDPK5 + simultaneous use for R_NDPK5 | cytosol | - | - | -
reverse use variable for SHK3Dr | 1000 flux reverse coupling for R_SHK3Dr → 1000 ∆rG' reverse coupling for R_SHK3Dr + simultaneous use for R_SHK3Dr | cytosol | - | - | -
transformed Gibbs energy of reaction for SHK3Dr | ∆rG' for R_SHK3Dr + ∆rG' reverse coupling for R_SHK3Dr ⇌ ∆rG' forward coupling for R_SHK3Dr | cytosol | - | - | -
forward use variable for SHK3Dr | 1000 flux forward coupling for R_SHK3Dr → 1000 ∆rG' forward coupling for R_SHK3Dr + simultaneous use for R_SHK3Dr | cytosol | - | - | -
reverse use variable for NDPK6 | 1000 flux reverse coupling for R_NDPK6 → 1000 ∆rG' reverse coupling for R_NDPK6 + simultaneous use for R_NDPK6 | cytosol | - | - | -
transformed Gibbs energy of reaction for NDPK6 | ∆rG' for R_NDPK6 + ∆rG' reverse coupling for R_NDPK6 ⇌ ∆rG' forward coupling for R_NDPK6 | cytosol | - | - | -
forward use variable for NDPK6 | 1000 flux forward coupling for R_NDPK6 → 1000 ∆rG' forward coupling for R_NDPK6 + simultaneous use for R_NDPK6 | cytosol | - | - | -
reverse use variable for NDPK8 | 1000 flux reverse coupling for R_NDPK8 → 1000 ∆rG' reverse coupling for R_NDPK8 + simultaneous use for R_NDPK8 | cytosol | - | - | -
transformed Gibbs energy of reaction for NDPK8 | ∆rG' for R_NDPK8 + ∆rG' reverse coupling for R_NDPK8 ⇌ ∆rG' forward coupling for R_NDPK8 | cytosol | - | - | -
forward use variable for NDPK8 | 1000 flux forward coupling for R_NDPK8 → 1000 ∆rG' forward coupling for R_NDPK8 + simultaneous use for R_NDPK8 | cytosol | - | - | -
reverse use variable for DHORTS | 1000 flux reverse coupling for R_DHORTS → 1000 ∆rG' reverse coupling for R_DHORTS + simultaneous use for R_DHORTS | cytosol | - | - | -
transformed Gibbs energy of reaction for DHORTS | ∆rG' for R_DHORTS + ∆rG' reverse coupling for R_DHORTS ⇌ ∆rG' forward coupling for R_DHORTS | cytosol | - | - | -
forward use variable for DHORTS | 1000 flux forward coupling for R_DHORTS → 1000 ∆rG' forward coupling for R_DHORTS + simultaneous use for R_DHORTS | cytosol | - | - | -
forward use variable for OMPDC | 1000 flux forward coupling for R_OMPDC → 1000 ∆rG' forward coupling for R_OMPDC | cytosol | - | - | -
transformed Gibbs energy of reaction for OMPDC | ∆rG' for R_OMPDC ⇌ ∆rG' forward coupling for R_OMPDC | cytosol | - | - | -
reverse use variable for PYNP2r | 1000 flux reverse coupling for R_PYNP2r → 1000 ∆rG' reverse coupling for R_PYNP2r + simultaneous use for R_PYNP2r | cytosol | - | - | -
transformed Gibbs energy of reaction for PYNP2r | ∆rG' for R_PYNP2r + ∆rG' reverse coupling for R_PYNP2r ⇌ ∆rG' forward coupling for R_PYNP2r | cytosol | - | - | -
forward use variable for PYNP2r | 1000 flux forward coupling for R_PYNP2r → 1000 ∆rG' forward coupling for R_PYNP2r + simultaneous use for R_PYNP2r | cytosol | - | - | -
forward use variable for G5SD | 1000 flux forward coupling for R_G5SD → 1000 ∆rG' forward coupling for R_G5SD | cytosol | - | - | -
transformed Gibbs energy of reaction for G5SD | ∆rG' for R_G5SD ⇌ ∆rG' forward coupling for R_G5SD | cytosol | - | - | -
forward use variable for CS | 1000 flux forward coupling for R_CS → 1000 ∆rG' forward coupling for R_CS | cytosol | - | - | -
transformed Gibbs energy of reaction for CS | ∆rG' for R_CS ⇌ ∆rG' forward coupling for R_CS | cytosol | - | - | -
reverse use variable for ICDHyr | 1000 flux reverse coupling for R_ICDHyr → 1000 ∆rG' reverse coupling for R_ICDHyr + simultaneous use for R_ICDHyr | cytosol | - | - | -
transformed Gibbs energy of reaction for ICDHyr | ∆rG' for R_ICDHyr + ∆rG' reverse coupling for R_ICDHyr ⇌ ∆rG' forward coupling for R_ICDHyr | cytosol | - | - | -
forward use variable for ICDHyr | 1000 flux forward coupling for R_ICDHyr → 1000 ∆rG' forward coupling for R_ICDHyr + simultaneous use for R_ICDHyr | cytosol | - | - | -
forward use variable for ALATA_L2 | 1000 flux forward coupling for R_ALATA_L2 → 1000 ∆rG' forward coupling for R_ALATA_L2 | cytosol | - | - | -
transformed Gibbs energy of reaction for ALATA_L2 | ∆rG' for R_ALATA_L2 ⇌ ∆rG' forward coupling for R_ALATA_L2 | cytosol | - | - | -
reverse use variable for DURIPP | 1000 flux reverse coupling for R_DURIPP → 1000 ∆rG' reverse coupling for R_DURIPP + simultaneous use for R_DURIPP | cytosol | - | - | -
transformed Gibbs energy of reaction for DURIPP | ∆rG' for R_DURIPP + ∆rG' reverse coupling for R_DURIPP ⇌ ∆rG' forward coupling for R_DURIPP | cytosol | - | - | -
forward use variable for DURIPP | 1000 flux forward coupling for R_DURIPP → 1000 ∆rG' forward coupling for R_DURIPP + simultaneous use for R_DURIPP | cytosol | - | - | -
reverse use variable for ACALD | 1000 flux reverse coupling for R_ACALD → 1000 ∆rG' reverse coupling for R_ACALD + simultaneous use for R_ACALD | cytosol | - | - | -
transformed Gibbs energy of reaction for ACALD | ∆rG' for R_ACALD + ∆rG' reverse coupling for R_ACALD ⇌ ∆rG' forward coupling for R_ACALD | cytosol | - | - | -
forward use variable for ACALD | 1000 flux forward coupling for R_ACALD → 1000 ∆rG' forward coupling for R_ACALD + simultaneous use for R_ACALD | cytosol | - | - | -
forward use variable for PTRCTA | 1000 flux forward coupling for R_PTRCTA → 1000 ∆rG' forward coupling for R_PTRCTA | cytosol | - | - | -
transformed Gibbs energy of reaction for PTRCTA | ∆rG' for R_PTRCTA ⇌ ∆rG' forward coupling for R_PTRCTA | cytosol | - | - | -
forward use variable for ACS | 1000 flux forward coupling for R_ACS → 1000 ∆rG' forward coupling for R_ACS | cytosol | - | - | -
transformed Gibbs energy of reaction for ACS | ∆rG' for R_ACS ⇌ ∆rG' forward coupling for R_ACS | cytosol | - | - | -
forward use variable for CYSDS | 1000 flux forward coupling for R_CYSDS → 1000 ∆rG' forward coupling for R_CYSDS | cytosol | - | - | -
transformed Gibbs energy of reaction for CYSDS | ∆rG' for R_CYSDS ⇌ ∆rG' forward coupling for R_CYSDS | cytosol | - | - | -
reverse use variable for MAN6PI | 1000 flux reverse coupling for R_MAN6PI → 1000 ∆rG' reverse coupling for R_MAN6PI + simultaneous use for R_MAN6PI | cytosol | - | - | -
transformed Gibbs energy of reaction for MAN6PI | ∆rG' for R_MAN6PI + ∆rG' reverse coupling for R_MAN6PI ⇌ ∆rG' forward coupling for R_MAN6PI | cytosol | - | - | -
forward use variable for MAN6PI | 1000 flux forward coupling for R_MAN6PI → 1000 ∆rG' forward coupling for R_MAN6PI + simultaneous use for R_MAN6PI | cytosol | - | - | -
forward use variable for PPA | 1000 flux forward coupling for R_PPA → 1000 ∆rG' forward coupling for R_PPA | cytosol | - | - | -
transformed Gibbs energy of reaction for PPA | ∆rG' for R_PPA ⇌ ∆rG' forward coupling for R_PPA | cytosol | - | - | -
forward use variable for APRAUR | 1000 flux forward coupling for R_APRAUR → 1000 ∆rG' forward coupling for R_APRAUR | cytosol | - | - | -
transformed Gibbs energy of reaction for APRAUR | ∆rG' for R_APRAUR ⇌ ∆rG' forward coupling for R_APRAUR | cytosol | - | - | -
reverse use variable for TRPAS2 | 1000 flux reverse coupling for R_TRPAS2 → 1000 ∆rG' reverse coupling for R_TRPAS2 + simultaneous use for R_TRPAS2 | cytosol | - | - | -
transformed Gibbs energy of reaction for TRPAS2 | ∆rG' for R_TRPAS2 + ∆rG' reverse coupling for R_TRPAS2 ⇌ ∆rG' forward coupling for R_TRPAS2 | cytosol | - | - | -
forward use variable for TRPAS2 | 1000 flux forward coupling for R_TRPAS2 → 1000 ∆rG' forward coupling for R_TRPAS2 + simultaneous use for R_TRPAS2 | cytosol | - | - | -
forward use variable for PPCK | 1000 flux forward coupling for R_PPCK → 1000 ∆rG' forward coupling for R_PPCK | cytosol | - | - | -
transformed Gibbs energy of reaction for PPCK | ∆rG' for R_PPCK ⇌ ∆rG' forward coupling for R_PPCK | cytosol | - | - | -
forward use variable for ME1 | 1000 flux forward coupling for R_ME1 → 1000 ∆rG' forward coupling for R_ME1 | cytosol | - | - | -
transformed Gibbs energy of reaction for ME1 | ∆rG' for R_ME1 ⇌ ∆rG' forward coupling for R_ME1 | cytosol | - | - | -
forward use variable for DB4PS | 1000 flux forward coupling for R_DB4PS → 1000 ∆rG' forward coupling for R_DB4PS | cytosol | - | - | -
transformed Gibbs energy of reaction for DB4PS | ∆rG' for R_DB4PS ⇌ ∆rG' forward coupling for R_DB4PS | cytosol | - | - | -
reverse use variable for ALAR | 1000 flux reverse coupling for R_ALAR → 1000 ∆rG' reverse coupling for R_ALAR + simultaneous use for R_ALAR | cytosol | - | - | -
transformed Gibbs energy of reaction for ALAR | ∆rG' for R_ALAR + ∆rG' reverse coupling for R_ALAR ⇌ ∆rG' forward coupling for R_ALAR | cytosol | - | - | -
forward use variable for ALAR | 1000 flux forward coupling for R_ALAR → 1000 ∆rG' forward coupling for R_ALAR + simultaneous use for R_ALAR | cytosol | - | - | -
forward use variable for RBFK | 1000 flux forward coupling for R_RBFK → 1000 ∆rG' forward coupling for R_RBFK | cytosol | - | - | -
transformed Gibbs energy of reaction for RBFK | ∆rG' for R_RBFK ⇌ ∆rG' forward coupling for R_RBFK | cytosol | - | - | -
reverse use variable for ALATA_L | 1000 flux reverse coupling for R_ALATA_L → 1000 ∆rG' reverse coupling for R_ALATA_L + simultaneous use for R_ALATA_L | cytosol | - | - | -
transformed Gibbs energy of reaction for ALATA_L | ∆rG' for R_ALATA_L + ∆rG' reverse coupling for R_ALATA_L ⇌ ∆rG' forward coupling for R_ALATA_L | cytosol | - | - | -
forward use variable for ALATA_L | 1000 flux forward coupling for R_ALATA_L → 1000 ∆rG' forward coupling for R_ALATA_L + simultaneous use for R_ALATA_L | cytosol | - | - | -
forward use variable for XYLK | 1000 flux forward coupling for R_XYLK → 1000 ∆rG' forward coupling for R_XYLK | cytosol | - | - | -
transformed Gibbs energy of reaction for XYLK | ∆rG' for R_XYLK ⇌ ∆rG' forward coupling for R_XYLK | cytosol | - | - | -
forward use variable for RBK | 1000 flux forward coupling for R_RBK → 1000 ∆rG' forward coupling for R_RBK | cytosol | - | - | -
transformed Gibbs energy of reaction for RBK | ∆rG' for R_RBK ⇌ ∆rG' forward coupling for R_RBK | cytosol | - | - | -
forward use variable for GLYK | 1000 flux forward coupling for R_GLYK → 1000 ∆rG' forward coupling for R_GLYK | cytosol | - | - | -
transformed Gibbs energy of reaction for GLYK | ∆rG' for R_GLYK ⇌ ∆rG' forward coupling for R_GLYK | cytosol | - | - | -
reverse use variable for PPM | 1000 flux reverse coupling for R_PPM → 1000 ∆rG' reverse coupling for R_PPM + simultaneous use for R_PPM | cytosol | - | - | -
transformed Gibbs energy of reaction for PPM | ∆rG' for R_PPM + ∆rG' reverse coupling for R_PPM ⇌ ∆rG' forward coupling for R_PPM | cytosol | - | - | -
forward use variable for PPM | 1000 flux forward coupling for R_PPM → 1000 ∆rG' forward coupling for R_PPM + simultaneous use for R_PPM | cytosol | - | - | -
reverse use variable for ASPTA | 1000 flux reverse coupling for R_ASPTA → 1000 ∆rG' reverse coupling for R_ASPTA + simultaneous use for R_ASPTA | cytosol | - | - | -
transformed Gibbs energy of reaction for ASPTA | ∆rG' for R_ASPTA + ∆rG' reverse coupling for R_ASPTA ⇌ ∆rG' forward coupling for R_ASPTA | cytosol | - | - | -
forward use variable for ASPTA | 1000 flux forward coupling for R_ASPTA → 1000 ∆rG' forward coupling for R_ASPTA + simultaneous use for R_ASPTA | cytosol | - | - | -
forward use variable for ACP1_FMN | 1000 flux forward coupling for R_ACP1_FMN → 1000 ∆rG' forward coupling for R_ACP1_FMN | cytosol | - | - | -
transformed Gibbs energy of reaction for ACP1_FMN | ∆rG' for R_ACP1_FMN ⇌ ∆rG' forward coupling for R_ACP1_FMN | cytosol | - | - | -
forward use variable for RBFSb | 1000 flux forward coupling for R_RBFSb → 1000 ∆rG' forward coupling for R_RBFSb | cytosol | - | - | -
transformed Gibbs energy of reaction for RBFSb | ∆rG' for R_RBFSb ⇌ ∆rG' forward coupling for R_RBFSb | cytosol | - | - | -
forward use variable for NDP3 | 1000 flux forward coupling for R_NDP3 → 1000 ∆rG' forward coupling for R_NDP3 | cytosol | - | - | -
transformed Gibbs energy of reaction for NDP3 | ∆rG' for R_NDP3 ⇌ ∆rG' forward coupling for R_NDP3 | cytosol | - | - | -
forward use variable for CDPPH | 1000 flux forward coupling for R_CDPPH → 1000 ∆rG' forward coupling for R_CDPPH | cytosol | - | - | -
transformed Gibbs energy of reaction for CDPPH | ∆rG' for R_CDPPH ⇌ ∆rG' forward coupling for R_CDPPH | cytosol | - | - | -
forward use variable for NDP7 | 1000 flux forward coupling for R_NDP7 → 1000 ∆rG' forward coupling for R_NDP7 | cytosol | - | - | -
transformed Gibbs energy of reaction for NDP7 | ∆rG' for R_NDP7 ⇌ ∆rG' forward coupling for R_NDP7 | cytosol | - | - | -
forward use variable for FBP | 1000 flux forward coupling for R_FBP → 1000 ∆rG' forward coupling for R_FBP | cytosol | - | - | -
transformed Gibbs energy of reaction for FBP | ∆rG' for R_FBP ⇌ ∆rG' forward coupling for R_FBP | cytosol | - | - | -
forward use variable for GLGC | 1000 flux forward coupling for R_GLGC → 1000 ∆rG' forward coupling for R_GLGC | cytosol | - | - | -
transformed Gibbs energy of reaction for GLGC | ∆rG' for R_GLGC ⇌ ∆rG' forward coupling for R_GLGC | cytosol | - | - | -
forward use variable for ALATA_D2 | 1000 flux forward coupling for R_ALATA_D2 → 1000 ∆rG' forward coupling for R_ALATA_D2 | cytosol | - | - | -
transformed Gibbs energy of reaction for ALATA_D2 | ∆rG' for R_ALATA_D2 ⇌ ∆rG' forward coupling for R_ALATA_D2 | cytosol | - | - | -
forward use variable for PYK | 1000 flux forward coupling for R_PYK → 1000 ∆rG' forward coupling for R_PYK | cytosol | - | - | -
transformed Gibbs energy of reaction for PYK | ∆rG' for R_PYK ⇌ ∆rG' forward coupling for R_PYK | cytosol | - | - | -
reverse use variable for A5PISO | 1000 flux reverse coupling for R_A5PISO → 1000 ∆rG' reverse coupling for R_A5PISO + simultaneous use for R_A5PISO | cytosol | - | - | -
transformed Gibbs energy of reaction for A5PISO | ∆rG' for R_A5PISO + ∆rG' reverse coupling for R_A5PISO ⇌ ∆rG' forward coupling for R_A5PISO | cytosol | - | - | -
forward use variable for A5PISO | 1000 flux forward coupling for R_A5PISO → 1000 ∆rG' forward coupling for R_A5PISO + simultaneous use for R_A5PISO | cytosol | - | - | -
forward use variable for PMDPHT | 1000 flux forward coupling for R_PMDPHT → 1000 ∆rG' forward coupling for R_PMDPHT | cytosol | - | - | -
transformed Gibbs energy of reaction for PMDPHT | ∆rG' for R_PMDPHT ⇌ ∆rG' forward coupling for R_PMDPHT | cytosol | - | - | -
reverse use variable for GTHOr | 1000 flux reverse coupling for R_GTHOr → 1000 ∆rG' reverse coupling for R_GTHOr + simultaneous use for R_GTHOr | cytosol | - | - | -
transformed Gibbs energy of reaction for GTHOr | ∆rG' for R_GTHOr + ∆rG' reverse coupling for R_GTHOr ⇌ ∆rG' forward coupling for R_GTHOr | cytosol | - | - | -
forward use variable for GTHOr | 1000 flux forward coupling for R_GTHOr → 1000 ∆rG' forward coupling for R_GTHOr + simultaneous use for R_GTHOr | cytosol | - | - | -
reverse use variable for ILETA | 1000 flux reverse coupling for R_ILETA → 1000 ∆rG' reverse coupling for R_ILETA + simultaneous use for R_ILETA | cytosol | - | - | -
transformed Gibbs energy of reaction for ILETA | ∆rG' for R_ILETA + ∆rG' reverse coupling for R_ILETA ⇌ ∆rG' forward coupling for R_ILETA | cytosol | - | - | -
forward use variable for ILETA | 1000 flux forward coupling for R_ILETA → 1000 ∆rG' forward coupling for R_ILETA + simultaneous use for R_ILETA | cytosol | - | - | -
forward use variable for DHORD5 | 1000 flux forward coupling for R_DHORD5 → 1000 ∆rG' forward coupling for R_DHORD5 | cytosol | - | - | -
transformed Gibbs energy of reaction for DHORD5 | ∆rG' for R_DHORD5 ⇌ ∆rG' forward coupling for R_DHORD5 | cytosol | - | - | -
forward use variable for GLYCTO2 | 1000 flux forward coupling for R_GLYCTO2 → 1000 ∆rG' forward coupling for R_GLYCTO2 | cytosol | - | - | -
transformed Gibbs energy of reaction for GLYCTO2 | ∆rG' for R_GLYCTO2 ⇌ ∆rG' forward coupling for R_GLYCTO2 | cytosol | - | - | -
reverse use variable for VALTA | 1000 flux reverse coupling for R_VALTA → 1000 ∆rG' reverse coupling for R_VALTA + simultaneous use for R_VALTA | cytosol | - | - | -
transformed Gibbs energy of reaction for VALTA | ∆rG' for R_VALTA + ∆rG' reverse coupling for R_VALTA ⇌ ∆rG' forward coupling for R_VALTA | cytosol | - | - | -
forward use variable for VALTA | 1000 flux forward coupling for R_VALTA → 1000 ∆rG' forward coupling for R_VALTA + simultaneous use for R_VALTA | cytosol | - | - | -
forward use variable for GLYCTO3 | 1000 flux forward coupling for R_GLYCTO3 → 1000 ∆rG' forward coupling for R_GLYCTO3 | cytosol | - | - | -
transformed Gibbs energy of reaction for GLYCTO3 | ∆rG' for R_GLYCTO3 ⇌ ∆rG' forward coupling for R_GLYCTO3 | cytosol | - | - | -
reverse use variable for IPPMIb | 1000 flux reverse coupling for R_IPPMIb → 1000 ∆rG' reverse coupling for R_IPPMIb + simultaneous use for R_IPPMIb | cytosol | - | - | -
transformed Gibbs energy of reaction for IPPMIb | ∆rG' for R_IPPMIb + ∆rG' reverse coupling for R_IPPMIb ⇌ ∆rG' forward coupling for R_IPPMIb | cytosol | - | - | -
forward use variable for IPPMIb | 1000 flux forward coupling for R_IPPMIb → 1000 ∆rG' forward coupling for R_IPPMIb + simultaneous use for R_IPPMIb | cytosol | - | - | -
forward use variable for GLYCTO4 | 1000 flux forward coupling for R_GLYCTO4 → 1000 ∆rG' forward coupling for R_GLYCTO4 | cytosol | - | - | -
transformed Gibbs energy of reaction for GLYCTO4 | ∆rG' for R_GLYCTO4 ⇌ ∆rG' forward coupling for R_GLYCTO4 | cytosol | - | - | -
reverse use variable for ORPT | 1000 flux reverse coupling for R_ORPT → 1000 ∆rG' reverse coupling for R_ORPT + simultaneous use for R_ORPT | cytosol | - | - | -
transformed Gibbs energy of reaction for ORPT | ∆rG' for R_ORPT + ∆rG' reverse coupling for R_ORPT ⇌ ∆rG' forward coupling for R_ORPT | cytosol | - | - | -
forward use variable for ORPT | 1000 flux forward coupling for R_ORPT → 1000 ∆rG' forward coupling for R_ORPT + simultaneous use for R_ORPT | cytosol | - | - | -
forward use variable for RBFSa | 1000 flux forward coupling for R_RBFSa → 1000 ∆rG' forward coupling for R_RBFSa | cytosol | - | - | -
transformed Gibbs energy of reaction for RBFSa | ∆rG' for R_RBFSa ⇌ ∆rG' forward coupling for R_RBFSa | cytosol | - | - | -
forward use variable for ACHBS | 1000 flux forward coupling for R_ACHBS → 1000 ∆rG' forward coupling for R_ACHBS | cytosol | - | - | -
transformed Gibbs energy of reaction for ACHBS | ∆rG' for R_ACHBS ⇌ ∆rG' forward coupling for R_ACHBS | cytosol | - | - | -
forward use variable for PFK_3 | 1000 flux forward coupling for R_PFK_3 → 1000 ∆rG' forward coupling for R_PFK_3 | cytosol | - | - | -
transformed Gibbs energy of reaction for PFK_3 | ∆rG' for R_PFK_3 ⇌ ∆rG' forward coupling for R_PFK_3 | cytosol | - | - | -
forward use variable for DHAD2 | 1000 flux forward coupling for R_DHAD2 → 1000 ∆rG' forward coupling for R_DHAD2 | cytosol | - | - | -
transformed Gibbs energy of reaction for DHAD2 | ∆rG' for R_DHAD2 ⇌ ∆rG' forward coupling for R_DHAD2 | cytosol | - | - | -